One subsystem of ecModel_batch (SysBioChalmers/EnzymeConstrained_humanModels), a genome-scale metabolic model of Homo sapiens: 326 reactions and 22 genes (part 3 of 6).

115. (arm)
   203 ATP + 203 H2O + haptoglobin -> pmet_HMR_5274  (lysosome)
   Genes: CTSA or CTSG or LGMN or CTSZ or CTSH or CTSC or CTSD or NAPSA or CTSL or CTSV or CTSK or CTSS or CTSB or TPP1 or CTSW or CTSF or CTSE or CTSO

116. (No1)
   1.5632e-07 prot_P10619 [extracellular] + pmet_HMR_5274 [lysosome] -> 203 ADP [lysosome] + 30 alanine [lysosome] + 9 arginine [lysosome] + 21 asparagine [lysosome] + 25 aspartate [lysosome] + 12 cysteine [lysosome] + 25 glutamate [lysosome] + 17 glutamine [lysosome] + 31 glycine [lysosome] + 13 histidine [lysosome] + 18 isoleucine [lysosome] + 31 leucine [lysosome] + 35 lysine [lysosome] + 5 methionine [lysosome] + 8 phenylalanine [lysosome] + 203 Pi [lysosome] + 21 proline [lysosome] + 18 serine [lysosome] + 22 threonine [lysosome] + 8 tryptophan [lysosome] + 21 tyrosine [lysosome] + 36 valine [lysosome]
   Genes: CTSA

117. (No2)
   2.7778e-06 prot_P08311 [extracellular] + pmet_HMR_5274 [lysosome] -> 203 ADP [lysosome] + 30 alanine [lysosome] + 9 arginine [lysosome] + 21 asparagine [lysosome] + 25 aspartate [lysosome] + 12 cysteine [lysosome] + 25 glutamate [lysosome] + 17 glutamine [lysosome] + 31 glycine [lysosome] + 13 histidine [lysosome] + 18 isoleucine [lysosome] + 31 leucine [lysosome] + 35 lysine [lysosome] + 5 methionine [lysosome] + 8 phenylalanine [lysosome] + 203 Pi [lysosome] + 21 proline [lysosome] + 18 serine [lysosome] + 22 threonine [lysosome] + 8 tryptophan [lysosome] + 21 tyrosine [lysosome] + 36 valine [lysosome]
   Genes: CTSG

118. (No3)
   6.0386e-06 prot_Q99538 [extracellular] + pmet_HMR_5274 [lysosome] -> 203 ADP [lysosome] + 30 alanine [lysosome] + 9 arginine [lysosome] + 21 asparagine [lysosome] + 25 aspartate [lysosome] + 12 cysteine [lysosome] + 25 glutamate [lysosome] + 17 glutamine [lysosome] + 31 glycine [lysosome] + 13 histidine [lysosome] + 18 isoleucine [lysosome] + 31 leucine [lysosome] + 35 lysine [lysosome] + 5 methionine [lysosome] + 8 phenylalanine [lysosome] + 203 Pi [lysosome] + 21 proline [lysosome] + 18 serine [lysosome] + 22 threonine [lysosome] + 8 tryptophan [lysosome] + 21 tyrosine [lysosome] + 36 valine [lysosome]
   Genes: LGMN

119. (No4)
   4.5687e-05 prot_Q9UBR2 [extracellular] + pmet_HMR_5274 [lysosome] -> 203 ADP [lysosome] + 30 alanine [lysosome] + 9 arginine [lysosome] + 21 asparagine [lysosome] + 25 aspartate [lysosome] + 12 cysteine [lysosome] + 25 glutamate [lysosome] + 17 glutamine [lysosome] + 31 glycine [lysosome] + 13 histidine [lysosome] + 18 isoleucine [lysosome] + 31 leucine [lysosome] + 35 lysine [lysosome] + 5 methionine [lysosome] + 8 phenylalanine [lysosome] + 203 Pi [lysosome] + 21 proline [lysosome] + 18 serine [lysosome] + 22 threonine [lysosome] + 8 tryptophan [lysosome] + 21 tyrosine [lysosome] + 36 valine [lysosome]
   Genes: CTSZ

120. (No5)
   0.00010979 prot_P09668 [extracellular] + pmet_HMR_5274 [lysosome] -> 203 ADP [lysosome] + 30 alanine [lysosome] + 9 arginine [lysosome] + 21 asparagine [lysosome] + 25 aspartate [lysosome] + 12 cysteine [lysosome] + 25 glutamate [lysosome] + 17 glutamine [lysosome] + 31 glycine [lysosome] + 13 histidine [lysosome] + 18 isoleucine [lysosome] + 31 leucine [lysosome] + 35 lysine [lysosome] + 5 methionine [lysosome] + 8 phenylalanine [lysosome] + 203 Pi [lysosome] + 21 proline [lysosome] + 18 serine [lysosome] + 22 threonine [lysosome] + 8 tryptophan [lysosome] + 21 tyrosine [lysosome] + 36 valine [lysosome]
   Genes: CTSH

121. (No6)
   9.4805e-07 prot_P53634 [extracellular] + pmet_HMR_5274 [lysosome] -> 203 ADP [lysosome] + 30 alanine [lysosome] + 9 arginine [lysosome] + 21 asparagine [lysosome] + 25 aspartate [lysosome] + 12 cysteine [lysosome] + 25 glutamate [lysosome] + 17 glutamine [lysosome] + 31 glycine [lysosome] + 13 histidine [lysosome] + 18 isoleucine [lysosome] + 31 leucine [lysosome] + 35 lysine [lysosome] + 5 methionine [lysosome] + 8 phenylalanine [lysosome] + 203 Pi [lysosome] + 21 proline [lysosome] + 18 serine [lysosome] + 22 threonine [lysosome] + 8 tryptophan [lysosome] + 21 tyrosine [lysosome] + 36 valine [lysosome]
   Genes: CTSC

122. (No7)
   8.8464e-06 prot_P07339 [extracellular] + pmet_HMR_5274 [lysosome] -> 203 ADP [lysosome] + 30 alanine [lysosome] + 9 arginine [lysosome] + 21 asparagine [lysosome] + 25 aspartate [lysosome] + 12 cysteine [lysosome] + 25 glutamate [lysosome] + 17 glutamine [lysosome] + 31 glycine [lysosome] + 13 histidine [lysosome] + 18 isoleucine [lysosome] + 31 leucine [lysosome] + 35 lysine [lysosome] + 5 methionine [lysosome] + 8 phenylalanine [lysosome] + 203 Pi [lysosome] + 21 proline [lysosome] + 18 serine [lysosome] + 22 threonine [lysosome] + 8 tryptophan [lysosome] + 21 tyrosine [lysosome] + 36 valine [lysosome]
   Genes: CTSD

123. (No8)
   7.716e-07 prot_O96009 [extracellular] + pmet_HMR_5274 [lysosome] -> 203 ADP [lysosome] + 30 alanine [lysosome] + 9 arginine [lysosome] + 21 asparagine [lysosome] + 25 aspartate [lysosome] + 12 cysteine [lysosome] + 25 glutamate [lysosome] + 17 glutamine [lysosome] + 31 glycine [lysosome] + 13 histidine [lysosome] + 18 isoleucine [lysosome] + 31 leucine [lysosome] + 35 lysine [lysosome] + 5 methionine [lysosome] + 8 phenylalanine [lysosome] + 203 Pi [lysosome] + 21 proline [lysosome] + 18 serine [lysosome] + 22 threonine [lysosome] + 8 tryptophan [lysosome] + 21 tyrosine [lysosome] + 36 valine [lysosome]
   Genes: NAPSA

124. (No9)
   5.5556e-06 prot_P07711 [extracellular] + pmet_HMR_5274 [lysosome] -> 203 ADP [lysosome] + 30 alanine [lysosome] + 9 arginine [lysosome] + 21 asparagine [lysosome] + 25 aspartate [lysosome] + 12 cysteine [lysosome] + 25 glutamate [lysosome] + 17 glutamine [lysosome] + 31 glycine [lysosome] + 13 histidine [lysosome] + 18 isoleucine [lysosome] + 31 leucine [lysosome] + 35 lysine [lysosome] + 5 methionine [lysosome] + 8 phenylalanine [lysosome] + 203 Pi [lysosome] + 21 proline [lysosome] + 18 serine [lysosome] + 22 threonine [lysosome] + 8 tryptophan [lysosome] + 21 tyrosine [lysosome] + 36 valine [lysosome]
   Genes: CTSL

125. (No10)
   1.7806e-06 prot_O60911 [extracellular] + pmet_HMR_5274 [lysosome] -> 203 ADP [lysosome] + 30 alanine [lysosome] + 9 arginine [lysosome] + 21 asparagine [lysosome] + 25 aspartate [lysosome] + 12 cysteine [lysosome] + 25 glutamate [lysosome] + 17 glutamine [lysosome] + 31 glycine [lysosome] + 13 histidine [lysosome] + 18 isoleucine [lysosome] + 31 leucine [lysosome] + 35 lysine [lysosome] + 5 methionine [lysosome] + 8 phenylalanine [lysosome] + 203 Pi [lysosome] + 21 proline [lysosome] + 18 serine [lysosome] + 22 threonine [lysosome] + 8 tryptophan [lysosome] + 21 tyrosine [lysosome] + 36 valine [lysosome]
   Genes: CTSV

126. (No11)
   3.0525e-06 prot_P43235 [extracellular] + pmet_HMR_5274 [lysosome] -> 203 ADP [lysosome] + 30 alanine [lysosome] + 9 arginine [lysosome] + 21 asparagine [lysosome] + 25 aspartate [lysosome] + 12 cysteine [lysosome] + 25 glutamate [lysosome] + 17 glutamine [lysosome] + 31 glycine [lysosome] + 13 histidine [lysosome] + 18 isoleucine [lysosome] + 31 leucine [lysosome] + 35 lysine [lysosome] + 5 methionine [lysosome] + 8 phenylalanine [lysosome] + 203 Pi [lysosome] + 21 proline [lysosome] + 18 serine [lysosome] + 22 threonine [lysosome] + 8 tryptophan [lysosome] + 21 tyrosine [lysosome] + 36 valine [lysosome]
   Genes: CTSK

127. (No12)
   6.3131e-06 prot_P25774 [extracellular] + pmet_HMR_5274 [lysosome] -> 203 ADP [lysosome] + 30 alanine [lysosome] + 9 arginine [lysosome] + 21 asparagine [lysosome] + 25 aspartate [lysosome] + 12 cysteine [lysosome] + 25 glutamate [lysosome] + 17 glutamine [lysosome] + 31 glycine [lysosome] + 13 histidine [lysosome] + 18 isoleucine [lysosome] + 31 leucine [lysosome] + 35 lysine [lysosome] + 5 methionine [lysosome] + 8 phenylalanine [lysosome] + 203 Pi [lysosome] + 21 proline [lysosome] + 18 serine [lysosome] + 22 threonine [lysosome] + 8 tryptophan [lysosome] + 21 tyrosine [lysosome] + 36 valine [lysosome]
   Genes: CTSS

128. (No13)
   7.6313e-07 prot_P07858 [extracellular] + pmet_HMR_5274 [lysosome] -> 203 ADP [lysosome] + 30 alanine [lysosome] + 9 arginine [lysosome] + 21 asparagine [lysosome] + 25 aspartate [lysosome] + 12 cysteine [lysosome] + 25 glutamate [lysosome] + 17 glutamine [lysosome] + 31 glycine [lysosome] + 13 histidine [lysosome] + 18 isoleucine [lysosome] + 31 leucine [lysosome] + 35 lysine [lysosome] + 5 methionine [lysosome] + 8 phenylalanine [lysosome] + 203 Pi [lysosome] + 21 proline [lysosome] + 18 serine [lysosome] + 22 threonine [lysosome] + 8 tryptophan [lysosome] + 21 tyrosine [lysosome] + 36 valine [lysosome]
   Genes: CTSB

129. (No14)
   6.6677e-06 prot_O14773 [extracellular] + pmet_HMR_5274 [lysosome] -> 203 ADP [lysosome] + 30 alanine [lysosome] + 9 arginine [lysosome] + 21 asparagine [lysosome] + 25 aspartate [lysosome] + 12 cysteine [lysosome] + 25 glutamate [lysosome] + 17 glutamine [lysosome] + 31 glycine [lysosome] + 13 histidine [lysosome] + 18 isoleucine [lysosome] + 31 leucine [lysosome] + 35 lysine [lysosome] + 5 methionine [lysosome] + 8 phenylalanine [lysosome] + 203 Pi [lysosome] + 21 proline [lysosome] + 18 serine [lysosome] + 22 threonine [lysosome] + 8 tryptophan [lysosome] + 21 tyrosine [lysosome] + 36 valine [lysosome]
   Genes: TPP1

130. (No15)
   7.6313e-07 prot_P56202 [extracellular] + pmet_HMR_5274 [lysosome] -> 203 ADP [lysosome] + 30 alanine [lysosome] + 9 arginine [lysosome] + 21 asparagine [lysosome] + 25 aspartate [lysosome] + 12 cysteine [lysosome] + 25 glutamate [lysosome] + 17 glutamine [lysosome] + 31 glycine [lysosome] + 13 histidine [lysosome] + 18 isoleucine [lysosome] + 31 leucine [lysosome] + 35 lysine [lysosome] + 5 methionine [lysosome] + 8 phenylalanine [lysosome] + 203 Pi [lysosome] + 21 proline [lysosome] + 18 serine [lysosome] + 22 threonine [lysosome] + 8 tryptophan [lysosome] + 21 tyrosine [lysosome] + 36 valine [lysosome]
   Genes: CTSW

131. (No16)
   9.5785e-05 prot_Q9UBX1 [extracellular] + pmet_HMR_5274 [lysosome] -> 203 ADP [lysosome] + 30 alanine [lysosome] + 9 arginine [lysosome] + 21 asparagine [lysosome] + 25 aspartate [lysosome] + 12 cysteine [lysosome] + 25 glutamate [lysosome] + 17 glutamine [lysosome] + 31 glycine [lysosome] + 13 histidine [lysosome] + 18 isoleucine [lysosome] + 31 leucine [lysosome] + 35 lysine [lysosome] + 5 methionine [lysosome] + 8 phenylalanine [lysosome] + 203 Pi [lysosome] + 21 proline [lysosome] + 18 serine [lysosome] + 22 threonine [lysosome] + 8 tryptophan [lysosome] + 21 tyrosine [lysosome] + 36 valine [lysosome]
   Genes: CTSF

132. (No17)
   7.716e-07 prot_P14091 [extracellular] + pmet_HMR_5274 [lysosome] -> 203 ADP [lysosome] + 30 alanine [lysosome] + 9 arginine [lysosome] + 21 asparagine [lysosome] + 25 aspartate [lysosome] + 12 cysteine [lysosome] + 25 glutamate [lysosome] + 17 glutamine [lysosome] + 31 glycine [lysosome] + 13 histidine [lysosome] + 18 isoleucine [lysosome] + 31 leucine [lysosome] + 35 lysine [lysosome] + 5 methionine [lysosome] + 8 phenylalanine [lysosome] + 203 Pi [lysosome] + 21 proline [lysosome] + 18 serine [lysosome] + 22 threonine [lysosome] + 8 tryptophan [lysosome] + 21 tyrosine [lysosome] + 36 valine [lysosome]
   Genes: CTSE

133. (No18)
   7.6313e-07 prot_P43234 [extracellular] + pmet_HMR_5274 [lysosome] -> 203 ADP [lysosome] + 30 alanine [lysosome] + 9 arginine [lysosome] + 21 asparagine [lysosome] + 25 aspartate [lysosome] + 12 cysteine [lysosome] + 25 glutamate [lysosome] + 17 glutamine [lysosome] + 31 glycine [lysosome] + 13 histidine [lysosome] + 18 isoleucine [lysosome] + 31 leucine [lysosome] + 35 lysine [lysosome] + 5 methionine [lysosome] + 8 phenylalanine [lysosome] + 203 Pi [lysosome] + 21 proline [lysosome] + 18 serine [lysosome] + 22 threonine [lysosome] + 8 tryptophan [lysosome] + 21 tyrosine [lysosome] + 36 valine [lysosome]
   Genes: CTSO

134. (arm)
   405 ATP + 405 H2O + plasminogen -> pmet_HMR_5276  (lysosome)
   Genes: CTSA or CTSG or LGMN or CTSZ or CTSH or CTSC or CTSD or NAPSA or CTSL or CTSV or CTSK or CTSS or CTSB or TPP1 or CTSW or CTSF or CTSE or CTSO

135. (No1)
   1.5632e-07 prot_P10619 [extracellular] + pmet_HMR_5276 [lysosome] -> 405 ADP [lysosome] + 37 alanine [lysosome] + 42 arginine [lysosome] + 40 asparagine [lysosome] + 36 aspartate [lysosome] + 48 cysteine [lysosome] + 56 glutamate [lysosome] + 31 glutamine [lysosome] + 62 glycine [lysosome] + 24 histidine [lysosome] + 22 isoleucine [lysosome] + 48 leucine [lysosome] + 49 lysine [lysosome] + 11 methionine [lysosome] + 21 phenylalanine [lysosome] + 405 Pi [lysosome] + 69 proline [lysosome] + 56 serine [lysosome] + 61 threonine [lysosome] + 19 tryptophan [lysosome] + 30 tyrosine [lysosome] + 48 valine [lysosome]
   Genes: CTSA

136. (No2)
   2.7778e-06 prot_P08311 [extracellular] + pmet_HMR_5276 [lysosome] -> 405 ADP [lysosome] + 37 alanine [lysosome] + 42 arginine [lysosome] + 40 asparagine [lysosome] + 36 aspartate [lysosome] + 48 cysteine [lysosome] + 56 glutamate [lysosome] + 31 glutamine [lysosome] + 62 glycine [lysosome] + 24 histidine [lysosome] + 22 isoleucine [lysosome] + 48 leucine [lysosome] + 49 lysine [lysosome] + 11 methionine [lysosome] + 21 phenylalanine [lysosome] + 405 Pi [lysosome] + 69 proline [lysosome] + 56 serine [lysosome] + 61 threonine [lysosome] + 19 tryptophan [lysosome] + 30 tyrosine [lysosome] + 48 valine [lysosome]
   Genes: CTSG

137. (No3)
   6.0386e-06 prot_Q99538 [extracellular] + pmet_HMR_5276 [lysosome] -> 405 ADP [lysosome] + 37 alanine [lysosome] + 42 arginine [lysosome] + 40 asparagine [lysosome] + 36 aspartate [lysosome] + 48 cysteine [lysosome] + 56 glutamate [lysosome] + 31 glutamine [lysosome] + 62 glycine [lysosome] + 24 histidine [lysosome] + 22 isoleucine [lysosome] + 48 leucine [lysosome] + 49 lysine [lysosome] + 11 methionine [lysosome] + 21 phenylalanine [lysosome] + 405 Pi [lysosome] + 69 proline [lysosome] + 56 serine [lysosome] + 61 threonine [lysosome] + 19 tryptophan [lysosome] + 30 tyrosine [lysosome] + 48 valine [lysosome]
   Genes: LGMN

138. (No4)
   4.5687e-05 prot_Q9UBR2 [extracellular] + pmet_HMR_5276 [lysosome] -> 405 ADP [lysosome] + 37 alanine [lysosome] + 42 arginine [lysosome] + 40 asparagine [lysosome] + 36 aspartate [lysosome] + 48 cysteine [lysosome] + 56 glutamate [lysosome] + 31 glutamine [lysosome] + 62 glycine [lysosome] + 24 histidine [lysosome] + 22 isoleucine [lysosome] + 48 leucine [lysosome] + 49 lysine [lysosome] + 11 methionine [lysosome] + 21 phenylalanine [lysosome] + 405 Pi [lysosome] + 69 proline [lysosome] + 56 serine [lysosome] + 61 threonine [lysosome] + 19 tryptophan [lysosome] + 30 tyrosine [lysosome] + 48 valine [lysosome]
   Genes: CTSZ

139. (No5)
   0.00010979 prot_P09668 [extracellular] + pmet_HMR_5276 [lysosome] -> 405 ADP [lysosome] + 37 alanine [lysosome] + 42 arginine [lysosome] + 40 asparagine [lysosome] + 36 aspartate [lysosome] + 48 cysteine [lysosome] + 56 glutamate [lysosome] + 31 glutamine [lysosome] + 62 glycine [lysosome] + 24 histidine [lysosome] + 22 isoleucine [lysosome] + 48 leucine [lysosome] + 49 lysine [lysosome] + 11 methionine [lysosome] + 21 phenylalanine [lysosome] + 405 Pi [lysosome] + 69 proline [lysosome] + 56 serine [lysosome] + 61 threonine [lysosome] + 19 tryptophan [lysosome] + 30 tyrosine [lysosome] + 48 valine [lysosome]
   Genes: CTSH

140. (No6)
   9.4805e-07 prot_P53634 [extracellular] + pmet_HMR_5276 [lysosome] -> 405 ADP [lysosome] + 37 alanine [lysosome] + 42 arginine [lysosome] + 40 asparagine [lysosome] + 36 aspartate [lysosome] + 48 cysteine [lysosome] + 56 glutamate [lysosome] + 31 glutamine [lysosome] + 62 glycine [lysosome] + 24 histidine [lysosome] + 22 isoleucine [lysosome] + 48 leucine [lysosome] + 49 lysine [lysosome] + 11 methionine [lysosome] + 21 phenylalanine [lysosome] + 405 Pi [lysosome] + 69 proline [lysosome] + 56 serine [lysosome] + 61 threonine [lysosome] + 19 tryptophan [lysosome] + 30 tyrosine [lysosome] + 48 valine [lysosome]
   Genes: CTSC

141. (No7)
   8.8464e-06 prot_P07339 [extracellular] + pmet_HMR_5276 [lysosome] -> 405 ADP [lysosome] + 37 alanine [lysosome] + 42 arginine [lysosome] + 40 asparagine [lysosome] + 36 aspartate [lysosome] + 48 cysteine [lysosome] + 56 glutamate [lysosome] + 31 glutamine [lysosome] + 62 glycine [lysosome] + 24 histidine [lysosome] + 22 isoleucine [lysosome] + 48 leucine [lysosome] + 49 lysine [lysosome] + 11 methionine [lysosome] + 21 phenylalanine [lysosome] + 405 Pi [lysosome] + 69 proline [lysosome] + 56 serine [lysosome] + 61 threonine [lysosome] + 19 tryptophan [lysosome] + 30 tyrosine [lysosome] + 48 valine [lysosome]
   Genes: CTSD

142. (No8)
   0.079365 prot_O96009 [extracellular] + pmet_HMR_5276 [lysosome] -> 405 ADP [lysosome] + 37 alanine [lysosome] + 42 arginine [lysosome] + 40 asparagine [lysosome] + 36 aspartate [lysosome] + 48 cysteine [lysosome] + 56 glutamate [lysosome] + 31 glutamine [lysosome] + 62 glycine [lysosome] + 24 histidine [lysosome] + 22 isoleucine [lysosome] + 48 leucine [lysosome] + 49 lysine [lysosome] + 11 methionine [lysosome] + 21 phenylalanine [lysosome] + 405 Pi [lysosome] + 69 proline [lysosome] + 56 serine [lysosome] + 61 threonine [lysosome] + 19 tryptophan [lysosome] + 30 tyrosine [lysosome] + 48 valine [lysosome]
   Genes: NAPSA

143. (No9)
   5.5556e-06 prot_P07711 [extracellular] + pmet_HMR_5276 [lysosome] -> 405 ADP [lysosome] + 37 alanine [lysosome] + 42 arginine [lysosome] + 40 asparagine [lysosome] + 36 aspartate [lysosome] + 48 cysteine [lysosome] + 56 glutamate [lysosome] + 31 glutamine [lysosome] + 62 glycine [lysosome] + 24 histidine [lysosome] + 22 isoleucine [lysosome] + 48 leucine [lysosome] + 49 lysine [lysosome] + 11 methionine [lysosome] + 21 phenylalanine [lysosome] + 405 Pi [lysosome] + 69 proline [lysosome] + 56 serine [lysosome] + 61 threonine [lysosome] + 19 tryptophan [lysosome] + 30 tyrosine [lysosome] + 48 valine [lysosome]
   Genes: CTSL

144. (No10)
   1.7806e-06 prot_O60911 [extracellular] + pmet_HMR_5276 [lysosome] -> 405 ADP [lysosome] + 37 alanine [lysosome] + 42 arginine [lysosome] + 40 asparagine [lysosome] + 36 aspartate [lysosome] + 48 cysteine [lysosome] + 56 glutamate [lysosome] + 31 glutamine [lysosome] + 62 glycine [lysosome] + 24 histidine [lysosome] + 22 isoleucine [lysosome] + 48 leucine [lysosome] + 49 lysine [lysosome] + 11 methionine [lysosome] + 21 phenylalanine [lysosome] + 405 Pi [lysosome] + 69 proline [lysosome] + 56 serine [lysosome] + 61 threonine [lysosome] + 19 tryptophan [lysosome] + 30 tyrosine [lysosome] + 48 valine [lysosome]
   Genes: CTSV

145. (No11)
   3.0525e-06 prot_P43235 [extracellular] + pmet_HMR_5276 [lysosome] -> 405 ADP [lysosome] + 37 alanine [lysosome] + 42 arginine [lysosome] + 40 asparagine [lysosome] + 36 aspartate [lysosome] + 48 cysteine [lysosome] + 56 glutamate [lysosome] + 31 glutamine [lysosome] + 62 glycine [lysosome] + 24 histidine [lysosome] + 22 isoleucine [lysosome] + 48 leucine [lysosome] + 49 lysine [lysosome] + 11 methionine [lysosome] + 21 phenylalanine [lysosome] + 405 Pi [lysosome] + 69 proline [lysosome] + 56 serine [lysosome] + 61 threonine [lysosome] + 19 tryptophan [lysosome] + 30 tyrosine [lysosome] + 48 valine [lysosome]
   Genes: CTSK

146. (No12)
   6.3131e-06 prot_P25774 [extracellular] + pmet_HMR_5276 [lysosome] -> 405 ADP [lysosome] + 37 alanine [lysosome] + 42 arginine [lysosome] + 40 asparagine [lysosome] + 36 aspartate [lysosome] + 48 cysteine [lysosome] + 56 glutamate [lysosome] + 31 glutamine [lysosome] + 62 glycine [lysosome] + 24 histidine [lysosome] + 22 isoleucine [lysosome] + 48 leucine [lysosome] + 49 lysine [lysosome] + 11 methionine [lysosome] + 21 phenylalanine [lysosome] + 405 Pi [lysosome] + 69 proline [lysosome] + 56 serine [lysosome] + 61 threonine [lysosome] + 19 tryptophan [lysosome] + 30 tyrosine [lysosome] + 48 valine [lysosome]
   Genes: CTSS

147. (No13)
   7.6313e-07 prot_P07858 [extracellular] + pmet_HMR_5276 [lysosome] -> 405 ADP [lysosome] + 37 alanine [lysosome] + 42 arginine [lysosome] + 40 asparagine [lysosome] + 36 aspartate [lysosome] + 48 cysteine [lysosome] + 56 glutamate [lysosome] + 31 glutamine [lysosome] + 62 glycine [lysosome] + 24 histidine [lysosome] + 22 isoleucine [lysosome] + 48 leucine [lysosome] + 49 lysine [lysosome] + 11 methionine [lysosome] + 21 phenylalanine [lysosome] + 405 Pi [lysosome] + 69 proline [lysosome] + 56 serine [lysosome] + 61 threonine [lysosome] + 19 tryptophan [lysosome] + 30 tyrosine [lysosome] + 48 valine [lysosome]
   Genes: CTSB

148. (No14)
   6.6677e-06 prot_O14773 [extracellular] + pmet_HMR_5276 [lysosome] -> 405 ADP [lysosome] + 37 alanine [lysosome] + 42 arginine [lysosome] + 40 asparagine [lysosome] + 36 aspartate [lysosome] + 48 cysteine [lysosome] + 56 glutamate [lysosome] + 31 glutamine [lysosome] + 62 glycine [lysosome] + 24 histidine [lysosome] + 22 isoleucine [lysosome] + 48 leucine [lysosome] + 49 lysine [lysosome] + 11 methionine [lysosome] + 21 phenylalanine [lysosome] + 405 Pi [lysosome] + 69 proline [lysosome] + 56 serine [lysosome] + 61 threonine [lysosome] + 19 tryptophan [lysosome] + 30 tyrosine [lysosome] + 48 valine [lysosome]
   Genes: TPP1

149. (No15)
   7.6313e-07 prot_P56202 [extracellular] + pmet_HMR_5276 [lysosome] -> 405 ADP [lysosome] + 37 alanine [lysosome] + 42 arginine [lysosome] + 40 asparagine [lysosome] + 36 aspartate [lysosome] + 48 cysteine [lysosome] + 56 glutamate [lysosome] + 31 glutamine [lysosome] + 62 glycine [lysosome] + 24 histidine [lysosome] + 22 isoleucine [lysosome] + 48 leucine [lysosome] + 49 lysine [lysosome] + 11 methionine [lysosome] + 21 phenylalanine [lysosome] + 405 Pi [lysosome] + 69 proline [lysosome] + 56 serine [lysosome] + 61 threonine [lysosome] + 19 tryptophan [lysosome] + 30 tyrosine [lysosome] + 48 valine [lysosome]
   Genes: CTSW

150. (No16)
   9.5785e-05 prot_Q9UBX1 [extracellular] + pmet_HMR_5276 [lysosome] -> 405 ADP [lysosome] + 37 alanine [lysosome] + 42 arginine [lysosome] + 40 asparagine [lysosome] + 36 aspartate [lysosome] + 48 cysteine [lysosome] + 56 glutamate [lysosome] + 31 glutamine [lysosome] + 62 glycine [lysosome] + 24 histidine [lysosome] + 22 isoleucine [lysosome] + 48 leucine [lysosome] + 49 lysine [lysosome] + 11 methionine [lysosome] + 21 phenylalanine [lysosome] + 405 Pi [lysosome] + 69 proline [lysosome] + 56 serine [lysosome] + 61 threonine [lysosome] + 19 tryptophan [lysosome] + 30 tyrosine [lysosome] + 48 valine [lysosome]
   Genes: CTSF

151. (No17)
   7.716e-07 prot_P14091 [extracellular] + pmet_HMR_5276 [lysosome] -> 405 ADP [lysosome] + 37 alanine [lysosome] + 42 arginine [lysosome] + 40 asparagine [lysosome] + 36 aspartate [lysosome] + 48 cysteine [lysosome] + 56 glutamate [lysosome] + 31 glutamine [lysosome] + 62 glycine [lysosome] + 24 histidine [lysosome] + 22 isoleucine [lysosome] + 48 leucine [lysosome] + 49 lysine [lysosome] + 11 methionine [lysosome] + 21 phenylalanine [lysosome] + 405 Pi [lysosome] + 69 proline [lysosome] + 56 serine [lysosome] + 61 threonine [lysosome] + 19 tryptophan [lysosome] + 30 tyrosine [lysosome] + 48 valine [lysosome]
   Genes: CTSE

152. (No18)
   7.6313e-07 prot_P43234 [extracellular] + pmet_HMR_5276 [lysosome] -> 405 ADP [lysosome] + 37 alanine [lysosome] + 42 arginine [lysosome] + 40 asparagine [lysosome] + 36 aspartate [lysosome] + 48 cysteine [lysosome] + 56 glutamate [lysosome] + 31 glutamine [lysosome] + 62 glycine [lysosome] + 24 histidine [lysosome] + 22 isoleucine [lysosome] + 48 leucine [lysosome] + 49 lysine [lysosome] + 11 methionine [lysosome] + 21 phenylalanine [lysosome] + 405 Pi [lysosome] + 69 proline [lysosome] + 56 serine [lysosome] + 61 threonine [lysosome] + 19 tryptophan [lysosome] + 30 tyrosine [lysosome] + 48 valine [lysosome]
   Genes: CTSO

153. (arm)
   311 ATP + 311 H2O + prothrombin -> pmet_HMR_5278  (lysosome)
   Genes: CTSA or CTSG or LGMN or CTSZ or CTSH or CTSC or CTSD or NAPSA or CTSL or CTSV or CTSK or CTSS or CTSB or TPP1 or CTSW or CTSF or CTSE or CTSO

154. (No1)
   1.5632e-07 prot_P10619 [extracellular] + pmet_HMR_5278 [lysosome] -> 311 ADP [lysosome] + 42 alanine [lysosome] + 44 arginine [lysosome] + 25 asparagine [lysosome] + 35 aspartate [lysosome] + 26 cysteine [lysosome] + 51 glutamate [lysosome] + 26 glutamine [lysosome] + 49 glycine [lysosome] + 13 histidine [lysosome] + 22 isoleucine [lysosome] + 51 leucine [lysosome] + 29 lysine [lysosome] + 9 methionine [lysosome] + 21 phenylalanine [lysosome] + 311 Pi [lysosome] + 33 proline [lysosome] + 38 serine [lysosome] + 36 threonine [lysosome] + 14 tryptophan [lysosome] + 21 tyrosine [lysosome] + 37 valine [lysosome]
   Genes: CTSA

155. (No2)
   2.7778e-06 prot_P08311 [extracellular] + pmet_HMR_5278 [lysosome] -> 311 ADP [lysosome] + 42 alanine [lysosome] + 44 arginine [lysosome] + 25 asparagine [lysosome] + 35 aspartate [lysosome] + 26 cysteine [lysosome] + 51 glutamate [lysosome] + 26 glutamine [lysosome] + 49 glycine [lysosome] + 13 histidine [lysosome] + 22 isoleucine [lysosome] + 51 leucine [lysosome] + 29 lysine [lysosome] + 9 methionine [lysosome] + 21 phenylalanine [lysosome] + 311 Pi [lysosome] + 33 proline [lysosome] + 38 serine [lysosome] + 36 threonine [lysosome] + 14 tryptophan [lysosome] + 21 tyrosine [lysosome] + 37 valine [lysosome]
   Genes: CTSG

156. (No3)
   6.0386e-06 prot_Q99538 [extracellular] + pmet_HMR_5278 [lysosome] -> 311 ADP [lysosome] + 42 alanine [lysosome] + 44 arginine [lysosome] + 25 asparagine [lysosome] + 35 aspartate [lysosome] + 26 cysteine [lysosome] + 51 glutamate [lysosome] + 26 glutamine [lysosome] + 49 glycine [lysosome] + 13 histidine [lysosome] + 22 isoleucine [lysosome] + 51 leucine [lysosome] + 29 lysine [lysosome] + 9 methionine [lysosome] + 21 phenylalanine [lysosome] + 311 Pi [lysosome] + 33 proline [lysosome] + 38 serine [lysosome] + 36 threonine [lysosome] + 14 tryptophan [lysosome] + 21 tyrosine [lysosome] + 37 valine [lysosome]
   Genes: LGMN

157. (No4)
   4.5687e-05 prot_Q9UBR2 [extracellular] + pmet_HMR_5278 [lysosome] -> 311 ADP [lysosome] + 42 alanine [lysosome] + 44 arginine [lysosome] + 25 asparagine [lysosome] + 35 aspartate [lysosome] + 26 cysteine [lysosome] + 51 glutamate [lysosome] + 26 glutamine [lysosome] + 49 glycine [lysosome] + 13 histidine [lysosome] + 22 isoleucine [lysosome] + 51 leucine [lysosome] + 29 lysine [lysosome] + 9 methionine [lysosome] + 21 phenylalanine [lysosome] + 311 Pi [lysosome] + 33 proline [lysosome] + 38 serine [lysosome] + 36 threonine [lysosome] + 14 tryptophan [lysosome] + 21 tyrosine [lysosome] + 37 valine [lysosome]
   Genes: CTSZ

158. (No5)
   0.00010979 prot_P09668 [extracellular] + pmet_HMR_5278 [lysosome] -> 311 ADP [lysosome] + 42 alanine [lysosome] + 44 arginine [lysosome] + 25 asparagine [lysosome] + 35 aspartate [lysosome] + 26 cysteine [lysosome] + 51 glutamate [lysosome] + 26 glutamine [lysosome] + 49 glycine [lysosome] + 13 histidine [lysosome] + 22 isoleucine [lysosome] + 51 leucine [lysosome] + 29 lysine [lysosome] + 9 methionine [lysosome] + 21 phenylalanine [lysosome] + 311 Pi [lysosome] + 33 proline [lysosome] + 38 serine [lysosome] + 36 threonine [lysosome] + 14 tryptophan [lysosome] + 21 tyrosine [lysosome] + 37 valine [lysosome]
   Genes: CTSH

159. (No6)
   9.4805e-07 prot_P53634 [extracellular] + pmet_HMR_5278 [lysosome] -> 311 ADP [lysosome] + 42 alanine [lysosome] + 44 arginine [lysosome] + 25 asparagine [lysosome] + 35 aspartate [lysosome] + 26 cysteine [lysosome] + 51 glutamate [lysosome] + 26 glutamine [lysosome] + 49 glycine [lysosome] + 13 histidine [lysosome] + 22 isoleucine [lysosome] + 51 leucine [lysosome] + 29 lysine [lysosome] + 9 methionine [lysosome] + 21 phenylalanine [lysosome] + 311 Pi [lysosome] + 33 proline [lysosome] + 38 serine [lysosome] + 36 threonine [lysosome] + 14 tryptophan [lysosome] + 21 tyrosine [lysosome] + 37 valine [lysosome]
   Genes: CTSC

160. (No7)
   8.8464e-06 prot_P07339 [extracellular] + pmet_HMR_5278 [lysosome] -> 311 ADP [lysosome] + 42 alanine [lysosome] + 44 arginine [lysosome] + 25 asparagine [lysosome] + 35 aspartate [lysosome] + 26 cysteine [lysosome] + 51 glutamate [lysosome] + 26 glutamine [lysosome] + 49 glycine [lysosome] + 13 histidine [lysosome] + 22 isoleucine [lysosome] + 51 leucine [lysosome] + 29 lysine [lysosome] + 9 methionine [lysosome] + 21 phenylalanine [lysosome] + 311 Pi [lysosome] + 33 proline [lysosome] + 38 serine [lysosome] + 36 threonine [lysosome] + 14 tryptophan [lysosome] + 21 tyrosine [lysosome] + 37 valine [lysosome]
   Genes: CTSD

161. (No8)
   7.716e-07 prot_O96009 [extracellular] + pmet_HMR_5278 [lysosome] -> 311 ADP [lysosome] + 42 alanine [lysosome] + 44 arginine [lysosome] + 25 asparagine [lysosome] + 35 aspartate [lysosome] + 26 cysteine [lysosome] + 51 glutamate [lysosome] + 26 glutamine [lysosome] + 49 glycine [lysosome] + 13 histidine [lysosome] + 22 isoleucine [lysosome] + 51 leucine [lysosome] + 29 lysine [lysosome] + 9 methionine [lysosome] + 21 phenylalanine [lysosome] + 311 Pi [lysosome] + 33 proline [lysosome] + 38 serine [lysosome] + 36 threonine [lysosome] + 14 tryptophan [lysosome] + 21 tyrosine [lysosome] + 37 valine [lysosome]
   Genes: NAPSA

162. (No9)
   5.5556e-06 prot_P07711 [extracellular] + pmet_HMR_5278 [lysosome] -> 311 ADP [lysosome] + 42 alanine [lysosome] + 44 arginine [lysosome] + 25 asparagine [lysosome] + 35 aspartate [lysosome] + 26 cysteine [lysosome] + 51 glutamate [lysosome] + 26 glutamine [lysosome] + 49 glycine [lysosome] + 13 histidine [lysosome] + 22 isoleucine [lysosome] + 51 leucine [lysosome] + 29 lysine [lysosome] + 9 methionine [lysosome] + 21 phenylalanine [lysosome] + 311 Pi [lysosome] + 33 proline [lysosome] + 38 serine [lysosome] + 36 threonine [lysosome] + 14 tryptophan [lysosome] + 21 tyrosine [lysosome] + 37 valine [lysosome]
   Genes: CTSL

163. (No10)
   1.7806e-06 prot_O60911 [extracellular] + pmet_HMR_5278 [lysosome] -> 311 ADP [lysosome] + 42 alanine [lysosome] + 44 arginine [lysosome] + 25 asparagine [lysosome] + 35 aspartate [lysosome] + 26 cysteine [lysosome] + 51 glutamate [lysosome] + 26 glutamine [lysosome] + 49 glycine [lysosome] + 13 histidine [lysosome] + 22 isoleucine [lysosome] + 51 leucine [lysosome] + 29 lysine [lysosome] + 9 methionine [lysosome] + 21 phenylalanine [lysosome] + 311 Pi [lysosome] + 33 proline [lysosome] + 38 serine [lysosome] + 36 threonine [lysosome] + 14 tryptophan [lysosome] + 21 tyrosine [lysosome] + 37 valine [lysosome]
   Genes: CTSV

164. (No11)
   3.0525e-06 prot_P43235 [extracellular] + pmet_HMR_5278 [lysosome] -> 311 ADP [lysosome] + 42 alanine [lysosome] + 44 arginine [lysosome] + 25 asparagine [lysosome] + 35 aspartate [lysosome] + 26 cysteine [lysosome] + 51 glutamate [lysosome] + 26 glutamine [lysosome] + 49 glycine [lysosome] + 13 histidine [lysosome] + 22 isoleucine [lysosome] + 51 leucine [lysosome] + 29 lysine [lysosome] + 9 methionine [lysosome] + 21 phenylalanine [lysosome] + 311 Pi [lysosome] + 33 proline [lysosome] + 38 serine [lysosome] + 36 threonine [lysosome] + 14 tryptophan [lysosome] + 21 tyrosine [lysosome] + 37 valine [lysosome]
   Genes: CTSK

165. (No12)
   6.3131e-06 prot_P25774 [extracellular] + pmet_HMR_5278 [lysosome] -> 311 ADP [lysosome] + 42 alanine [lysosome] + 44 arginine [lysosome] + 25 asparagine [lysosome] + 35 aspartate [lysosome] + 26 cysteine [lysosome] + 51 glutamate [lysosome] + 26 glutamine [lysosome] + 49 glycine [lysosome] + 13 histidine [lysosome] + 22 isoleucine [lysosome] + 51 leucine [lysosome] + 29 lysine [lysosome] + 9 methionine [lysosome] + 21 phenylalanine [lysosome] + 311 Pi [lysosome] + 33 proline [lysosome] + 38 serine [lysosome] + 36 threonine [lysosome] + 14 tryptophan [lysosome] + 21 tyrosine [lysosome] + 37 valine [lysosome]
   Genes: CTSS

166. (No13)
   7.6313e-07 prot_P07858 [extracellular] + pmet_HMR_5278 [lysosome] -> 311 ADP [lysosome] + 42 alanine [lysosome] + 44 arginine [lysosome] + 25 asparagine [lysosome] + 35 aspartate [lysosome] + 26 cysteine [lysosome] + 51 glutamate [lysosome] + 26 glutamine [lysosome] + 49 glycine [lysosome] + 13 histidine [lysosome] + 22 isoleucine [lysosome] + 51 leucine [lysosome] + 29 lysine [lysosome] + 9 methionine [lysosome] + 21 phenylalanine [lysosome] + 311 Pi [lysosome] + 33 proline [lysosome] + 38 serine [lysosome] + 36 threonine [lysosome] + 14 tryptophan [lysosome] + 21 tyrosine [lysosome] + 37 valine [lysosome]
   Genes: CTSB

167. (No14)
   6.6677e-06 prot_O14773 [extracellular] + pmet_HMR_5278 [lysosome] -> 311 ADP [lysosome] + 42 alanine [lysosome] + 44 arginine [lysosome] + 25 asparagine [lysosome] + 35 aspartate [lysosome] + 26 cysteine [lysosome] + 51 glutamate [lysosome] + 26 glutamine [lysosome] + 49 glycine [lysosome] + 13 histidine [lysosome] + 22 isoleucine [lysosome] + 51 leucine [lysosome] + 29 lysine [lysosome] + 9 methionine [lysosome] + 21 phenylalanine [lysosome] + 311 Pi [lysosome] + 33 proline [lysosome] + 38 serine [lysosome] + 36 threonine [lysosome] + 14 tryptophan [lysosome] + 21 tyrosine [lysosome] + 37 valine [lysosome]
   Genes: TPP1

Subsystem: Protein degradation